Cardiolipin Biosynthesis CL(8:0/17:0/21:0/21:0) (SMP0224069)

Organism: Homo sapiens
Category: Metabolite Pathway / Metabolic

Summary
Cardiolipin (CL) is an important component of the inner mitochondrial membrane where it constitutes about 20% of the total lipid composition. It is essential for the optimal function of numerous enzymes that are involved in mitochondrial energy metabolism (Wikipedia). Cardiolipin biosynthesis occurs mainly in the mitochondria, but there also exists an alternative synthesis route for CDP-diacylglycerol that takes place in the endoplasmic reticulum. This second route may supplement this pathway. All membrane-localized enzymes are coloured dark green in the image. First, dihydroxyacetone phosphate (or glycerone phosphate) from glycolysis is used by the cytosolic enzyme glycerol-3-phosphate dehydrogenase [NAD(+)] to synthesize sn-glycerol 3-phosphate. Second, the mitochondrial outer membrane enzyme glycerol-3-phosphate acyltransferase esterifies an acyl-group to the sn-1 position of sn-glycerol 3-phosphate to form 1-acyl-sn-glycerol 3-phosphate (lysophosphatidic acid or LPA). Third, the enzyme 1-acyl-sn-glycerol-3-phosphate acyltransferase converts LPA into phosphatidic acid (PA or 1,2-diacyl-sn-glycerol 3-phosphate) by esterifying an acyl-group to the sn-2 position of the glycerol backbone. PA is then transferred to the inner mitochondrial membrane to continue cardiolipin synthesis. Fourth, magnesium-dependent phosphatidate cytidylyltransferase catalyzes the conversion of PA into CDP-diacylglycerol. Fifth, CDP-diacylglycerol--glycerol-3-phosphate 3-phosphatidyltransferase synthesizes phosphatidylglycerophosphate (PGP). Sixth, phosphatidylglycerophosphatase and protein-tyrosine phosphatase dephosphorylates PGP to form phosphatidylglycerol (PG). Last, cardiolipin synthase catalyzes the synthesis of cardiolipin by transferring a phosphatidyl group from a second CDP-diacylglycerol to PG. It requires a divalent metal cation cofactor.

References
PMID 16678169, PMID 21173190, PMID 22409430, PMID 16460752, PMID 24549054, PMID 7772607, PMID 14702039, PMID 17974005